A KEGG organism pathway
Organism: Microcystis panniformis (Prokaryotes > Bacteria > Cyanobacteriota > Microcystis)
Projected from a reference pathway through KEGG orthologs, so not all of it need apply to this organism.

[Reaction sequence 1]
1) Sulfate => Adenylyl sulfate. ATP + Sulfate <=> Diphosphate + Adenylyl sulfate (R00529, EC 2.7.7.4). Catalysed by sulfate adenylyltransferase: VL20_3081.
2) Adenylyl sulfate => 3'-Phosphoadenylyl sulfate. ATP + Adenylyl sulfate <=> ADP + 3'-Phosphoadenylyl sulfate (R00509, EC 2.7.1.25). Catalysed by adenylylsulfate kinase: VL20_4203.
3) 3'-Phosphoadenylyl sulfate => Sulfite. Thioredoxin + 3'-Phosphoadenylyl sulfate <=> Thioredoxin disulfide + Sulfite + Adenosine 3',5'-bisphosphate (R02021, EC 1.8.4.8). Catalysed by phosphoadenosine phosphosulfate reductase: VL20_1943.
4) Sulfite => Hydrogen sulfide. Hydrogen sulfide + 6 Oxidized ferredoxin + 3 H2O <=> Sulfite + 6 Reduced ferredoxin + 6 H+ (R00859, EC 1.8.7.1). Catalysed by sulfite reductase (ferredoxin): VL20_3072.

[Further reactions]
  Hydrogen sulfide => L-Cysteine. O-Acetyl-L-serine + Hydrogen sulfide <=> L-Cysteine + Acetate (R00897, EC 2.5.1.47). Catalysed by cysteine synthase: VL20_1666, VL20_2447, VL20_2675.

The pathway described above: Sulfur cycle - Microcystis panniformis
KEGG pathway mpk01320
Class: Pathway map

[Modules complete in this genome]
  Cysteine biosynthesis, serine => cysteine (M00021)
  Assimilatory sulfate reduction, sulfate => H2S (M00176)
